One subsystem of Path2Models BMID000000140733, a genome-scale metabolic model of Helicobacter pylori (strain ATCC 700392 / 26695): 1 reaction and 4 genes.
The model assigns no subsystems; reactions are grouped by the KEGG pathway of their KEGG reaction, so a group may be only a fragment of its pathway. Arrows are two-way because the pipeline did not curate directions.

1. Acetyl-CoA:carbon-dioxide ligase (ADP-forming), EC 6.4.1.2
   H(+) + malonyl-CoA(5-) + ADP + phosphate <=> acetyl-CoA(4-) + ATP + bicarbonate  (intracellular)
   Genes: HP0370 or HP0371 or HP0557 or HP0950
   KEGG R00742

Genes: HP0370, HP0371, HP0557, HP0950

Subsystem: Tetracycline biosynthesis